iJL208 with inactive CHTNDAe (jclachance/iJL208): Oxydoreduction balance
Organism: an organism or community that the file does not name
3 reactions and 2 genes.

- L Methionine S oxide + Reduced thioredoxin -> H2O + L-Methionine + Oxidized thioredoxin in the cytosol. L methionine S oxide reductase trdrd, encoded by Mfl050.
- Hydrogen peroxide + L-Methionine -> H2O + L Methionine S oxide in the cytosol. L methionine S oxide reductase H2O2, encoded by Mfl050.
- H+ + NADPH + Oxidized thioredoxin -> NADP+ + Reduced thioredoxin in the cytosol. thioredoxin reductase (NADPH) (EC 1.6.4.5, 1.8.1.9), encoded by Mfl064.

Genes: Mfl050, Mfl064